Nicotinate and nicotinamide metabolism in Saccharomyces cerevisiae S288C
Subsystem of Model Exported from COBRA Toolbox (hongzhonglu/yeast_GEM_multi_omics_analysis), a genome-scale metabolic model of Saccharomyces cerevisiae S288C. It holds 11 reactions and 14 genes.

- H2O + NAD → ADP-ribose + H+ + nicotinamide in the cytoplasm. NAD nucleosidase nuclear, encoded by SIR2 or HST4 or HST1 or HST3 or HST2.
- ATP + deamido-NAD(+) + H2O + L-glutamine ⇌ AMP + diphosphate + H+ + L-glutamate + NAD in the cytoplasm. NAD synthase, encoded by QNS1.
- ATP + NADH → ADP + H+ + NADPH in the cytoplasm. NADH kinase, encoded by YEF1 or UTR1.
- ATP + H+ + nicotinate + PRPP → ADP + diphosphate + nicotinic acid D-ribonucleotide + phosphate in the cytoplasm. NAPRtase, encoded by NPT1.
- H2O + nicotinamide → ammonium + nicotinate in the cytoplasm. nicotinamidase, encoded by PNC1.
- ATP + H+ + nicotinate + PRPP → ADP + diphosphate + nicotinic acid D-ribonucleotide + phosphate in the cytoplasm. NAPRtase, encoded by NPT1.
- ATP + H+ + nicotinic acid D-ribonucleotide → deamido-NAD(+) + diphosphate in the cytoplasm. nicotinate-nucleotide adenylyltransferase, encoded by NMA2 or NMA1.
- ATP + deamido-NAD(+) + H2O + L-glutamine → AMP + diphosphate + H+ + L-glutamate + NAD in the cytoplasm. NAD synthase, encoded by QNS1.
- ATP + H+ + NMN → diphosphate + NAD in the cytoplasm. nicotinamide-nucleotide adenylyltransferase, encoded by POF1 or NMA1.
- ATP + H+ + NMN → diphosphate + NAD in the cytoplasm. nicotinamide-nucleotide adenylyltransferase, encoded by NMA2 or NMA1.
- 2 H+ + PRPP + quinolinate → carbon dioxide + diphosphate + nicotinic acid D-ribonucleotide in the cytoplasm. nicotinate-nucleotide diphosphorylase (carboxylating), encoded by BNA6.

Genes: SIR2, HST4, HST1, HST3, HST2, QNS1, YEF1, UTR1, NPT1, PNC1, POF1, NMA1, NMA2, BNA6